Nucleotide Salvage Pathway in an organism or community that the file does not name
Subsystem of SRR9206142.asm1 (Gibbons-Lab/2021_microbiome_course_data), a genome-scale metabolic model of an organism or community that the file does not name. It holds 120 reactions and 66 genes.
The model file names no subsystems; reactions are grouped by the subsystem or pathway that their identifiers have in BiGG, VMH, KEGG or MetaCyc, so a group may be only a fragment of its pathway.

reaction | equation | compartment | EC | gene rule | PMID
3'-nucleotidase (UMP) (periplasm) | 3 UMP + H2O → Phosphate + Uridine | periplasm | 3.1.3.6 | k141_1664_12 | -
3'-nucleotidase (CMP) (periplasm) | 3 CMP + H2O → Cytidine + Phosphate | periplasm | 3.1.3.6 | k141_1664_12 or k141_2072_15 | -
3'-nucleotidase (AMP) (periplasm) | 3 AMP + H2O → Adenosine + Phosphate | periplasm | 3.1.3.6 | k141_1664_12 or k141_2072_15 | -
3'-nucleotidase (GMP) (periplasm) | Guanosine 3 phosphate + H2O → Guanosine + Phosphate | periplasm | 3.1.3.6 | k141_1664_12 | -
Adenylate kinase | AMP + ATP ⇌ 2 ADP | cytosol | 2.7.4.3 | k141_1097_30 | -
Adentylate kinase (GTP) | AMP + GTP ⇌ ADP + GDP | cytosol | 2.7.4.10, 2.7.4.4 | k141_1097_30 | -
Adenylate cyclase | ATP → CAMP + Diphosphate | cytosol | 4.6.1.1 | - | -
3',5'-cyclic-nucleotide phosphodiesterase | CAMP + H2O → AMP + H+ | cytosol | 3.1.4.17, 3.1.4.53 | k141_398_8 | -
ADPribose diphosphatase | ADPribose + H2O → AMP + 2 H+ + Alpha-D-Ribose 5-phosphate | cytosol | 3.6.1.13 | k141_2225_83 | -
AMP nucleosidase | AMP + H2O → Adenine + Alpha-D-Ribose 5-phosphate | cytosol | 3.2.2.4 | k141_274_24 | -
Adenine phosphoribosyltransferase | Adenine + 5-Phospho-alpha-D-ribose 1-diphosphate → AMP + Diphosphate | cytosol | 2.4.2.7, 2.4.2.8 | k141_1097_31 or k141_1186_3 or k141_1987_24 or k141_2030_1 or k141_2407_175 or k141_884_4 | -
Purine-nucleoside phosphorylase (Adenosine) | Adenosine + Phosphate ⇌ Adenine + Alpha-D-Ribose 1-phosphate | cytosol | 2.4.2.1 | k141_1064_18 or k141_2000_22 | -
Purine-nucleoside phosphorylase (Deoxyadenosine) | Deoxyadenosine + Phosphate ⇌ 2-Deoxy-D-ribose 1-phosphate + Adenine | cytosol | 2.4.2.1 | k141_1064_18 or k141_2000_22 | -
Deoxyuridine phosphorylase | Deoxyuridine + Phosphate ⇌ 2-Deoxy-D-ribose 1-phosphate + Uracil | cytosol | 2.4.2.1, 2.4.2.2, 2.4.2.3, 2.4.2.4 | k141_1064_18 or k141_2000_22 | -
Purine-nucleoside phosphorylase (Deoxyguanosine) | Deoxyguanosine + Phosphate ⇌ 2-Deoxy-D-ribose 1-phosphate + Guanine | cytosol | 2.4.2.1, 2.4.2.4 | k141_1064_18 or k141_2000_22 | -
Purine-nucleoside phosphorylase (Deoxyinosine) | Deoxyinosine + Phosphate ⇌ 2-Deoxy-D-ribose 1-phosphate + Hypoxanthine | cytosol | 2.4.2.1, 2.4.2.4 | k141_1064_18 or k141_2000_22 | -
Thymidine phosphorylase | Phosphate + Thymidine ⇌ 2-Deoxy-D-ribose 1-phosphate + Thymine | cytosol | 2.4.2.2, 2.4.2.4 | k141_1064_18 | -
Hypoxanthine phosphoribosyltransferase (Hypoxanthine) | Hypoxanthine + 5-Phospho-alpha-D-ribose 1-diphosphate → IMP + Diphosphate | cytosol | 2.4.2.8 | k141_1097_31 | -
5'-nucleotidase (IMP) | H2O + IMP → Inosine + Phosphate | cytosol | 3.1.3.5, 3.1.3.99 | k141_2072_15 | -
Purine-nucleoside phosphorylase (Inosine) | Inosine + Phosphate ⇌ Hypoxanthine + Alpha-D-Ribose 1-phosphate | cytosol | 2.4.2.1, 2.4.2.15 | k141_1064_18 or k141_2000_22 | -
Purine-nucleoside phosphorylase (Guanosine) | Guanosine + Phosphate ⇌ Guanine + Alpha-D-Ribose 1-phosphate | cytosol | 2.4.2.1, 2.4.2.15 | k141_1064_18 or k141_2000_22 | -
Guanine deaminase | Guanine + H2O + H+ → Ammonium + Xanthine | cytosol | 3.5.4.3 | k141_1839_34 | -
Purine-nucleoside phosphorylase (Xanthosine) | Phosphate + Xanthosine ⇌ Alpha-D-Ribose 1-phosphate + Xanthine | cytosol | 2.4.2.-, 2.4.2.1 | k141_1064_18 | -
Xanthine phosphoribosyltransferase | 5-Phospho-alpha-D-ribose 1-diphosphate + Xanthine → Diphosphate + Xanthosine 5'-phosphate | cytosol | 2.4.2.22, 2.4.2.8 | k141_1097_31 or k141_1987_24 | -
5'-nucleotidase (XMP) | H2O + Xanthosine 5'-phosphate → Phosphate + Xanthosine | cytosol | 3.1.3.5 | k141_2072_15 or k141_2365_32 | -
Guanine phosphoribosyltransferase | Guanine + 5-Phospho-alpha-D-ribose 1-diphosphate → GMP + Diphosphate | cytosol | 2.4.2.22, 2.4.2.7, 2.4.2.8 | k141_1097_31 or k141_1186_3 or k141_2030_1 | -
Guanylate kinase (GMP:ATP) | ATP + GMP ⇌ ADP + GDP | cytosol | 2.7.4.8 | k141_1964_32 | -
5'-nucleotidase (GMP) | GMP + H2O → Guanosine + Phosphate | cytosol | 3.1.3.5 | k141_2072_15 or k141_2365_32 | -
Dihydrouracil dehydrogenase (NAD) | 5,6-dihydrouracil + Nicotinamide adenine dinucleotide ⇌ H+ + Nicotinamide adenine dinucleotide - reduced + Uracil | cytosol | 1.3.1.1 | k141_2962_35 | -
Uracil phosphoribosyltransferase | 5-Phospho-alpha-D-ribose 1-diphosphate + Uracil → Diphosphate + UMP | cytosol | 2.4.2.9 | k141_2225_15 | -
5'-nucleotidase (UMP) | H2O + UMP → Phosphate + Uridine | cytosol | 3.1.3.5 | k141_2072_15 or k141_2365_32 | -
Uridine kinase  ATPUridine | ATP + Uridine → ADP + H+ + UMP | cytosol | 2.7.1.213, 2.7.1.48 | k141_2407_19 or k141_860_17 | -
UMP kinase | ATP + UMP ⇌ ADP + UDP | cytosol | 2.7.4.14, 2.7.4.22, 2.7.4.4 | k141_2942_10 or k141_2962_33 or k141_64_97 or (k141_2942_10 and k141_64_97) | -
Uridine kinase (GTP:Uridine) | GTP + Uridine → GDP + H+ + UMP | cytosol | 2.7.1.48 | k141_2407_19 or k141_860_17 | -
Ap4A synthetase | 2 ATP + H+ → P1,P4-Bis(5'-adenosyl) tetraphosphate + Diphosphate | cytosol | 2.7.7 | k141_1631_49 or k141_1831_32 | -
Ap4A hydrolase | P1,P4-Bis(5'-adenosyl) tetraphosphate + H2O → 2 ADP + 2 H+ | cytosol | 3.6.1.41 | - | -
ATP amine hydrolysis (spontaneous) | ATP + H2O + H+ → ITP + Ammonium | cytosol | 3.5.4.17, 3.5.4.18 | none (spontaneous) | -
Adentylate kinase (ITP) | AMP + ITP ⇌ ADP + IDP | cytosol | - | k141_1097_30 | -
Nucleoside-triphosphatase (ITP) | H2O + ITP → H+ + IDP + Phosphate | cytosol | 3.6.1.5 | k141_64_107 | -
Nucleoside triphosphate pyrophosphorylase (itp) | H2O + ITP → H+ + IMP + Diphosphate | cytosol | 3.6.1.-, 3.6.1.8, 3.6.1.9 | k141_2347_13 or k141_2962_85 | -
Cytosine deaminase | Cytosine + H2O + H+ → Ammonium + Uracil | cytosol | 3.5.4.1 | k141_64_89 | -
Cytidylate kinase (CMP) | ATP + CMP ⇌ ADP + CDP | cytosol | 2.7.4.14, 2.7.4.25 | k141_2942_10 or k141_2962_33 | -
Nucleoside-diphosphate kinase (ATP:CDP) | ATP + CDP ⇌ ADP + CTP | cytosol | 2.7.4.6 | k141_1002_49 or k141_1097_30 | -
Nucleoside-triphosphatase (CTP) | CTP + H2O → CDP + H+ + Phosphate | cytosol | 3.6.1.15, 3.6.1.5 | k141_64_107 | -
Pyruvate kinase(4) | CDP + H+ + Phosphoenolpyruvate → CTP + Pyruvate | cytosol | 2.7.1.40 | k141_2225_141 | -
Nucleoside triphosphate pyrophosphorylase (ctp) | CTP + H2O → CMP + H+ + Diphosphate | cytosol | 3.6.1.65, 3.6.1.8, 3.6.1.9 | k141_2962_85 or k141_931_18 | -
Ribonucleoside triphosphate reductase  CTP | CTP + Reduced thioredoxin → DCTP + H2O + Oxidized thioredoxin | cytosol | 1.17.4.2 | k141_1964_48 or k141_64_73 | -
DCTP deaminase | DCTP + H2O + H+ → DUTP + Ammonium | cytosol | 3.5.4.13 | k141_2962_19 | -
DUTP diphosphatase | DUTP + H2O → DUMP + H+ + Diphosphate | cytosol | 3.6.1.-, 3.6.1.23, 3.6.1.9 | k141_1014_2 or k141_2501_19 or k141_2962_85 | -
5'-nucleotidase (dUMP) | DUMP + H2O → Deoxyuridine + Phosphate | cytosol | 3.1.3.5, 3.1.3.89 | k141_2072_15 or k141_2365_32 | -
Deoxyuridine kinase (ATP:Deoxyuridine) | ATP + Deoxyuridine → ADP + DUMP + H+ | cytosol | 2.7.1.145, 2.7.1.21 | k141_1835_107 | -
Thymidylate synthase | DUMP + 5,10-Methylenetetrahydrofolate → 7,8-Dihydrofolate + DTMP | cytosol | 2.1.1.45 | k141_101_1 or k141_1964_136 | -
DTMP kinase | ATP + DTMP ⇌ ADP + DTDP | cytosol | 2.7.4.12, 2.7.4.13, 2.7.4.9 | - | -
Nucleoside-diphosphate kinase (ATP:dTDP) | ATP + DTDP ⇌ ADP + DTTP | cytosol | 2.7.4.6 | k141_1002_49 or k141_1097_30 | -
Nucleoside triphosphate pyrophosphorylase (dttp) | DTTP + H2O → DTMP + H+ + Diphosphate | cytosol | 3.6.1.19, 3.6.1.9 | k141_1207_174 or k141_2962_85 | -
5'-nucleotidase (dTMP) | DTMP + H2O → Phosphate + Thymidine | cytosol | 3.1.3.35, 3.1.3.5, 3.1.3.89 | k141_2072_15 or k141_2365_32 | -
Thymidine kinase (ATP:thymidine) | ATP + Thymidine → ADP + DTMP + H+ | cytosol | 2.7.1.145, 2.7.1.21 | k141_1835_107 | -
Uridylate kinase (dUMP) | ATP + DUMP ⇌ ADP + DUDP | cytosol | 2.7.4.13, 2.7.4.4, 2.7.4.9 | k141_2119_70 or k141_2942_10 or k141_64_97 | -
Nucleoside-diphosphate kinase (ATP:dUDP) | ATP + DUDP ⇌ ADP + DUTP | cytosol | 2.7.4.6 | k141_1002_49 or k141_1097_30 | -
Nucleoside-diphosphate kinase (ATP:dCDP) | ATP + DCDP ⇌ ADP + DCTP | cytosol | 2.7.4.6 | k141_1002_49 or k141_1097_30 | -
Nucleoside triphosphate pyrophosphorylase (dctp) | DCTP + H2O → DCMP + H+ + Diphosphate | cytosol | 3.6.1.12, 3.6.1.65, 3.6.1.9 | k141_2962_85 or k141_931_18 | -
Cytidylate kinase (dCMP) | ATP + DCMP ⇌ ADP + DCDP | cytosol | 2.7.4.13, 2.7.4.14, 2.7.4.25 | k141_2942_10 | -
5'-nucleotidase (dCMP) | DCMP + H2O → Deoxycytidine + Phosphate | cytosol | 3.1.3.5, 3.1.3.89 | k141_2072_15 or k141_2365_32 | -
Deoxycytidine deaminase | Deoxycytidine + H2O + H+ → Deoxyuridine + Ammonium | cytosol | 3.5.4.5 | k141_2962_19 | -
Ribonucleoside-triphosphate reductase (CTP) (flavodoxin) | CTP + Flavodoxin (reduced) - obsolete → DCTP + Flavodoxin (oxidized) - obsolete + H2O | cytosol | - | k141_1964_48 or (k141_1839_29 and k141_1964_48) or (k141_1964_48 and k141_2284_50) | -
Ribonucleoside-diphosphate reductase (CDP) | CDP + Reduced thioredoxin → DCDP + H2O + Oxidized thioredoxin | cytosol | 1.17.4.1 | k141_1188_2 or k141_1559_46 or k141_1964_14 or k141_64_11 or k141_64_73 or (k141_1559_46 and k141_64_73) or (k141_1559_46 and k141_860_54) | -
Diguanylate cyclase | 2 GTP → Cyclic diguanosine monophosphate + 2 Diphosphate | cytosol | - | k141_1835_10 or k141_2284_43 or k141_2407_93 or k141_3005_27 or k141_889_126 | -
GTP diphosphohydrolase | GTP + 2 H2O → GMP + 2 H+ + 2 Phosphate | cytosol | 3.6.1.5 | k141_2072_9 | -
GTP amine hydrolysis (spontaneous) | GTP + H2O + H+ → Ammonium + XTP | cytosol | - | none (spontaneous) | -
Nucleoside triphosphate pyrophosphorylase (xtp) | H2O + XTP → H+ + Diphosphate + Xanthosine 5'-phosphate | cytosol | 3.6.1.-, 3.6.1.66 | k141_2347_13 or k141_2962_85 | -
Guanylate cyclase | GTP → 3',5'-Cyclic GMP + Diphosphate | cytosol | 4.6.1.1, 4.6.1.2 | k141_2284_43 | -
3',5'-cyclic-nucleotide phosphodiesterase | 3',5'-Cyclic GMP + H2O → GMP + H+ | cytosol | 3.1.4.17, 3.1.4.35 | k141_398_8 | -
Linear diguanylate phosphodiesterase | 5-Phosphoguanylyl(3->5)guanosine + H2O → 2 GMP + H+ | cytosol | - | - | -
Nucleoside-diphosphate kinase (ATP:GDP) | ATP + GDP ⇌ ADP + GTP | cytosol | 2.7.4.6 | k141_1002_49 or k141_1097_30 | -
Nucleoside-diphosphate kinase (ATP:UDP) | ATP + UDP ⇌ ADP + UTP | cytosol | 2.7.4.6 | k141_1002_49 or k141_1097_30 | -
Nucleoside triphosphate pyrophosphorylase (utp) | H2O + UTP → H+ + Diphosphate + UMP | cytosol | 3.6.1.8, 3.6.1.9 | k141_1207_174 or k141_2962_85 | -
Ribonucleoside triphosphate reductase  UTP | Reduced thioredoxin + UTP → DUTP + H2O + Oxidized thioredoxin | cytosol | 1.17.4.2 | k141_1964_48 or k141_64_73 | -
Ribonucleoside-triphosphate reductase (UTP) (flavodoxin) | Flavodoxin (reduced) - obsolete + UTP → DUTP + Flavodoxin (oxidized) - obsolete + H2O | cytosol | - | k141_1964_48 or (k141_1839_29 and k141_1964_48) or (k141_1964_48 and k141_2284_50) | -
Nicotinate-nucleotide adenylyltransferase | ATP + H+ + Nicotinate D-ribonucleotide ⇌ Deamino-NAD+ + Diphosphate | cytosol | 2.7.7.1, 2.7.7.18 | k141_1964_31 | -
5'-nucleotidase (XMP) | H2O + Xanthosine 5'-phosphate → Phosphate + Xanthosine | periplasm | 3.1.3.5 | k141_2365_32 | -
5'-nucleotidase (dIMP) (periplasm) | DIMP C10H12N4O7P + H2O → Deoxyinosine + Phosphate | periplasm | - | k141_2365_32 | -
5'-nucleotidase (dUMP) | DUMP + H2O → Deoxyuridine + Phosphate | periplasm | 3.1.3.5, 3.1.3.89 | k141_2365_32 | -
5'-nucleotidase (UMP) | H2O + UMP → Phosphate + Uridine | periplasm | 3.1.3.5 | k141_1664_12 or k141_2365_32 | -
5'-nucleotidase (dCMP) | DCMP + H2O → Deoxycytidine + Phosphate | periplasm | 3.1.3.5, 3.1.3.89 | k141_2365_32 | -
5'-nucleotidase (CMP) | CMP + H2O → Cytidine + Phosphate | cytosol | 3.1.3.5, 3.1.3.91 | k141_2072_15 or k141_2365_32 | -
ATP:cytidine 5'-phosphotransferase | ATP + Cytidine → ADP + CMP + H+ | cytosol | 2.7.1.213, 2.7.1.48 | k141_2407_19 or k141_860_17 | -
Cytidine kinase (GTP) | Cytidine + GTP → CMP + GDP + H+ | cytosol | 2.7.1.213, 2.7.1.48 | k141_2407_19 or k141_860_17 | -
5'-nucleotidase (dTMP) | DTMP + H2O → Phosphate + Thymidine | periplasm | 3.1.3.35, 3.1.3.5, 3.1.3.89 | k141_2365_32 | -
5'-nucleotidase (dAMP) | DAMP + H2O → Deoxyadenosine + Phosphate | periplasm | 3.1.3.5, 3.1.3.89 | k141_2365_32 | -
5'-nucleotidase (AMP) | AMP + H2O → Adenosine + Phosphate | cytosol | 3.1.3.5 | k141_2072_15 or k141_2365_32 | -
Adenosine deaminase | Adenosine + H2O + H+ → Inosine + Ammonium | cytosol | 3.5.4.4 | k141_64_89 | -
Adenosine kinase | Adenosine + ATP → ADP + AMP + H+ | cytosol | 2.7.1.20, 2.7.1.74 | k141_1097_30 or k141_2225_25 | -
5'-nucleotidase (dGMP) | DGMP + H2O → Deoxyguanosine + Phosphate | periplasm | 3.1.3.5, 3.1.3.89 | k141_2365_32 | -
Nucleoside-triphosphatase (GTP) | GTP + H2O → GDP + H+ + Phosphate | cytosol | 3.6.1.15, 3.6.1.5, 3.6.5.1, 3.6.5.2, 3.6.5.3, 3.6.5.4, 3.6.5.5, 3.6.5.6 | k141_1990_3 or k141_2040_56 or k141_64_107 or k141_64_114 or k141_939_31 or (k141_2040_56 and k141_2040_68 and k141_2347_13 and k141_64_34) | -
Nucleoside triphosphate pyrophosphorylase (gtp) | GTP + H2O → GMP + H+ + Diphosphate | cytosol | 3.6.1.-, 3.6.1.8, 3.6.1.9 | k141_2225_83 or k141_2962_85 | -
Nucleoside triphosphate pyrophosphorylase (atp) | ATP + H2O → AMP + H+ + Diphosphate | cytosol | 3.6.1.8, 3.6.1.9 | k141_2962_85 | -
Nucleoside triphosphate tripolyhydrolase | GTP + H2O → Guanosine + Inorganic triphosphate | cytosol | - | k141_2501_18 | -
Pyruvate kinase(2) | H+ + Phosphoenolpyruvate + UDP → Pyruvate + UTP | cytosol | 2.7.1.40 | k141_2225_141 | -
Pyruvate kinase(3) | GDP + H+ + Phosphoenolpyruvate → GTP + Pyruvate | cytosol | 2.7.1.40 | k141_2225_141 | -
Ribonucleoside-diphosphate reductase (ADP) | ADP + Reduced thioredoxin → DADP + H2O + Oxidized thioredoxin | cytosol | 1.17.4.1 | k141_1188_2 or k141_1559_46 or k141_1964_14 or k141_64_11 or k141_64_73 or (k141_1559_46 and k141_64_73) or (k141_1559_46 and k141_860_54) | -
Deoxyadenylate kinase | ATP + DAMP ⇌ ADP + DADP | cytosol | 2.7.4.11, 2.7.4.13, 2.7.4.3 | k141_1097_30 | -
Nucleoside-diphosphate kinase (ATP:dADP) | ATP + DADP ⇌ ADP + DATP | cytosol | 2.7.4.6 | k141_1002_49 or k141_1097_30 | -
DATP amine hydrolysis (spontaneous) | DATP + H2O + H+ → DITP(4-) + Ammonium | cytosol | - | none (spontaneous) | -
Nucleoside-triphosphatase (dITP) | DITP(4-) + H2O → DIDP; 2'-deoxyinosine-5'-diphosphate(3-) + H+ + Phosphate | cytosol | - | k141_2347_13 | -
Nucleoside triphosphate pyrophosphorylase (ditp) | DITP(4-) + H2O → DIMP C10H12N4O7P + H+ + Diphosphate | cytosol | 3.6.1.-, 3.6.1.66 | k141_2347_13 or k141_2962_85 | -
5'-nucleotidase (dIMP) | DIMP C10H12N4O7P + H2O → Deoxyinosine + Phosphate | cytosol | - | k141_2072_15 | -
Nucleoside triphosphate pyrophosphorylase (datp) | DATP + H2O → DAMP + H+ + Diphosphate | cytosol | 3.6.1.19, 3.6.1.9 | k141_2962_85 | -
5'-nucleotidase (dAMP) | DAMP + H2O → Deoxyadenosine + Phosphate | cytosol | 3.1.3.5, 3.1.3.89 | k141_2072_15 or k141_2365_32 | -
Deoxyadenosine deaminase | Deoxyadenosine + H2O + H+ → Deoxyinosine + Ammonium | cytosol | 3.5.4.4 | k141_64_89 | -
Ribonucleoside-diphosphate reductase (GDP) | GDP + Reduced thioredoxin → DGDP + H2O + Oxidized thioredoxin | cytosol | 1.17.4.1 | k141_1188_2 or k141_1559_46 or k141_1964_14 or k141_64_11 or k141_64_73 or (k141_1559_46 and k141_64_73) or (k141_1559_46 and k141_860_54) | -
Deoxyguanylate kinase (dGMP:ATP) | ATP + DGMP ⇌ ADP + DGDP | cytosol | 2.7.4.12, 2.7.4.13, 2.7.4.8 | k141_1964_32 | -
Nucleoside-diphosphate kinase (ATP:dGDP) | ATP + DGDP ⇌ ADP + DGTP | cytosol | 2.7.4.6 | k141_1002_49 or k141_1097_30 | -
Nucleoside triphosphate pyrophosphorylase (dgtp) | DGTP + H2O → DGMP + H+ + Diphosphate | cytosol | 3.6.1.-, 3.6.1.19, 3.6.1.9 | k141_2225_83 or k141_2962_85 | -
5'-nucleotidase (dGMP) | DGMP + H2O → Deoxyguanosine + Phosphate | cytosol | 3.1.3.5, 3.1.3.89 | k141_2072_15 or k141_2365_32 | -
Nucleoside triphosphate tripolyhydrolase | DGTP + H2O → Deoxyguanosine + Inorganic triphosphate | cytosol | 3.1.5.1 | k141_2501_18 or k141_65_1 | -
Ribonucleoside-diphosphate reductase (UDP) | Reduced thioredoxin + UDP → DUDP + H2O + Oxidized thioredoxin | cytosol | 1.17.4.1 | k141_1188_2 or k141_1559_46 or k141_1964_14 or k141_64_11 or k141_64_73 or (k141_1559_46 and k141_64_73) or (k141_1559_46 and k141_860_54) | -
Ribonucleoside triphosphate reductase  ATP | ATP + Reduced thioredoxin → DATP + H2O + Oxidized thioredoxin | cytosol | 1.17.4.2 | k141_1964_48 or k141_64_73 | -
Ribonucleoside-triphosphate reductase (ATP) (flavodoxin) | ATP + Flavodoxin (reduced) - obsolete → DATP + Flavodoxin (oxidized) - obsolete + H2O | cytosol | - | k141_1964_48 or (k141_1839_29 and k141_1964_48) or (k141_1964_48 and k141_2284_50) | -
Ribonucleoside triphosphate reductase  GTP | GTP + Reduced thioredoxin → DGTP + H2O + Oxidized thioredoxin | cytosol | 1.17.4.2 | k141_1964_48 or k141_64_73 | -
Ribonucleoside-triphosphate reductase (GTP) (flavodoxin) | Flavodoxin (reduced) - obsolete + GTP → DGTP + Flavodoxin (oxidized) - obsolete + H2O | cytosol | - | k141_1964_48 or (k141_1839_29 and k141_1964_48) or (k141_1964_48 and k141_2284_50) | -

Genes: k141_1664_12, k141_2072_15, k141_64_89, k141_1097_30, k141_2225_25, k141_2225_83, k141_1097_31, k141_1186_3, k141_1987_24, k141_2030_1, k141_2407_175, k141_884_4, k141_274_24, k141_1631_49, k141_1831_32, k141_2407_19, k141_860_17, k141_2942_10, k141_2962_33, k141_2962_19, k141_1964_32, k141_1835_10, k141_2284_43, k141_2407_93, k141_3005_27, k141_889_126, k141_2962_35, k141_1835_107, k141_1064_18, k141_2000_22, k141_1014_2, k141_2501_19, k141_2962_85, k141_2072_9, k141_1839_34, k141_1002_49, k141_1964_31, k141_2365_32, k141_64_107, k141_2347_13, k141_1990_3, k141_2040_56, k141_64_114, k141_939_31, k141_2040_68, k141_64_34, k141_931_18, k141_1207_174, k141_2501_18, k141_65_1, k141_398_8, k141_2225_141, k141_1188_2, k141_1559_46, k141_1964_14, k141_64_11, k141_64_73, k141_860_54, k141_1964_48, k141_1839_29, k141_2284_50, k141_101_1, k141_1964_136, k141_64_97, k141_2225_15, k141_2119_70